One subsystem of Brevundimonas-naejangsanensis (paromita98/RECONSTRUCTION-OF-GENOME-SCALE-METABOLIC-MODEL), a genome-scale metabolic model of Brevundimonas naejangsanensis: 4 reactions.

- H+ + NADPH + Progesterone → NADP + 5alpha-Pregnane-3,20-dione in the cytosol. 5alpha-pregnane-3,20-dione:NADP+ 5-oxidoreductase (EC 1.3.1.22, 1.3.1.4, 1.3.1.30), no gene assigned.
- H+ + NADPH + Cholestenone → NADP + 5alpha-Cholestan-3-one in the cytosol. 5alpha-cholestan-3-one:NADP+ delta4-oxidoreductase (EC 1.3.1.22, 1.3.1.4, 1.3.1.30), no gene assigned.
- H+ + NADPH + Cortisone → NADP + 4,5alpha-Dihydrocortisone in the cytosol. 4,5alpha-dihydrocortisone:NADP+ delta4-oxidoreductase (EC 1.3.1.22, 1.3.1.4, 1.3.1.30), no gene assigned.
- H+ + NADPH + DOC → NADP + Allopregnane-21-ol-3,20-dione in the cytosol. 5alpha-Dihydrodeoxycorticosterone:NADP+ 5-oxidoreductase (EC 1.3.1.22, 1.3.1.4, 1.3.1.30), no gene assigned.

Subsystem: digitoxigenin biosynthesis